One subsystem of Path2Models BMID000000140304, a genome-scale metabolic model of Granulibacter bethesdensis (strain ATCC BAA-1260 / CGDNIH1): 6 reactions and 4 genes.
The model assigns no subsystems; reactions are grouped by the KEGG pathway of their KEGG reaction, so a group may be only a fragment of its pathway. Arrows are two-way because the pipeline did not curate directions.

1. farnesyl-diphosphate:farnesyl-diphosphate farnesyltransferase, EC 2.5.1.-, 2.5.1.103, 2.5.1.21, 2.5.1.96
   2 Farnesyl diphosphate ⇌ diphosphate(3-) + presqualene diphosphate  (intracellular)
   Genes: GbCGDNIH1_1980 or MetaCyc_GHON_2029_MONOMER

2. presqualene-diphosphate diphosphate-lyase (reducing, squalene-forming), EC 1.3.1.-, 1.3.1.96, 2.5.1.21
   H(+) + presqualene diphosphate + NADPH ⇌ diphosphate(3-) + squalene + NADP(+)  (intracellular)
   Genes: GbCGDNIH1_1980 or MetaCyc_GHON_2029_MONOMER

3. 2-trans,6-trans-farnesol:NADP+ 1-oxidoreductase, EC 1.1.1.216
   H(+) + (2E,6E)-farnesal + NADPH ⇌ (2E,6E)-farnesol + NADP(+)  (intracellular)

4. squalene,NADPH:oxygen oxidoreductase (2,3-epoxidizing), EC 1.14.13.132, 1.14.99.7
   H(+) + squalene + dioxygen + NADPH ⇌ (S)-2,3-epoxysqualene + H2O + NADP(+)  (intracellular)

5. squalene mutase (cyclizing), EC 5.4.99.17
   squalene ⇌ hop-22(29)-ene  (intracellular)
   Genes: GbCGDNIH1_2107 or MetaCyc_GHON_2157_MONOMER

6. squalene mutase (cyclizing), EC 4.2.1.129, 5.4.99.17
   H2O + squalene ⇌ hopan-22-ol  (intracellular)
   Genes: GbCGDNIH1_2107

Genes: GbCGDNIH1_1980, MetaCyc_GHON_2029_MONOMER, GbCGDNIH1_2107, MetaCyc_GHON_2157_MONOMER

Subsystem: Sesquiterpenoid and triterpenoid biosynthesis